Beta-alanine metabolism in Lactobacillus casei W56
Subsystem of AGORA2 Lactobacillus casei W56, a genome-scale metabolic model of Lactobacillus casei W56, version 2.01. It holds 8 reactions and 14 genes.
Reactions are grouped by the subsystem they have in other AGORA2 strains.

1. 2,2-iminodipropanoate:NAD+ oxidoreductase (L-alanine-forming) (22IDPOR)
   Alanopine + H2O + NAD+ ⇌ L-alanine + H+ + NADH + Pyruvate  (cytoplasm)
   Genes: WP_003563579.1

2. N-(D-1-carboxyethyl)-beta-alanine:NAD+ oxidoreductase(beta-alanine-forming) (CEBALAOR)
   beta-Alanopine + H2O + NAD+ ⇌ beta-alanine + H+ + NADH + Pyruvate  (cytoplasm)
   Genes: WP_003579093.1 or BN194_RS07870

3. beta-Alanyl-N(pai)-methyl-L-histidine hydrolase (BAMHH)
   Anserine + H2O ⇌ 3-Methylhistidine + beta-alanine  (cytoplasm)
   Genes: BN194_RS04290

4. N-Acetyl-beta-alanine amidohydrolase (NABALAAH)
   H2O + N-Acetyl-beta-alanine ⇌ Acetate + beta-alanine  (cytoplasm)
   Genes: BN194_RS01445 or WP_003575514.1 or WP_003573361.1 or BN194_RS09945

5. Aminobutyraldehyde Dehydrogenase (ABUTD), EC 1.2.1.-, 1.2.1.19, 1.2.1.3
   4-Aminobutanal + H2O + NAD+ → 4-Aminobutanoate + 2 H+ + NADH  (cytoplasm)
   Genes: WP_012491957.1 or WP_012490804.1 or BN194_RS00525 or BN194_RS12720
   Rhea 19108; KEGG R02549; MetaNetX MNXR95191

6. 4-Aminobutyraldehyde:nad[c]+ oxidoreductase (ABUTR), EC 1.2.1.3
   4-Aminobutanal + H2O + NADP+ ⇌ 4-Aminobutanoate + 2 H+ + NADPH  (cytoplasm)
   Genes: WP_012491957.1
   MetaNetX MNXR14923

7. beta-Alanyl-CoA cmmonia-lyase (BACOAAL)
   beta-Alanyl-CoA ⇌ H+ + Ammonium + acryloyl-CoA(4-)  (cytoplasm)
   Genes: BN194_RS14800 or WP_003568204.1

8. Beta-Aminopropion Aldehyde:NAD+ Oxidoreductase (BAMPPALDOX)
   beta-Aminopropion aldehyde + H2O + NAD+ → beta-alanine + 2 H+ + NADH  (cytoplasm)
   Genes: WP_012491957.1 or BN194_RS12720
   MetaNetX MNXR95891